Path2Models BMID000000140808: Peptidoglycan biosynthesis
Organism: Rhodothermus marinus SG0.5JP17-172
14 reactions and 22 genes.
The model assigns no subsystems; reactions are grouped by the KEGG pathway of their KEGG reaction, so a group may be only a fragment of its pathway. Arrows are two-way because the pipeline did not curate directions.

1. UDP-N-acetylmuramoyl-L-alanyl-D-glutamyl-meso-2,6-diaminoheptanedioate:D-alanyl-D-alanine ligase(ADP-forming), EC 6.3.2.10, 6.3.2.15
   H(+) + UDP-N-acetylmuramoyl-L-alanyl-D-glutamyl-6-carboxy-L-lysyl-D-alanyl-D-alanine + ADP + phosphate <-> UDP-N-acetylmuramoyl-L-alanyl-D-gamma-glutamyl-meso-2,6-diaminoheptanedioate(4-) + ATP + D-alanyl-D-alanine  (intracellular)
   Genes: Rhom172_2491 or MetaCyc_GJAN_2538_MONOMER

2. D-alanine:D-alanine ligase (ADP-forming), EC 6.3.2.4
   H(+) + D-alanyl-D-alanine + ADP + phosphate <-> 2 D-alanine zwitterion + ATP  (intracellular)
   Genes: Rhom172_0133 or Rhom172_1868 or MetaCyc_GJAN_138_MONOMER or MetaCyc_GJAN_1908_MONOMER

3. UDP-N-acetylmuramoyl-L-alanyl-D-glutamyl-L-lysine:alanyl-D-alanine ligase (ADP-forming), EC 6.3.2.10
   H(+) + ADP + UDP-N-acetyl-alpha-D-muramoyl-L-alanyl-gamma-D-glutamyl-L-lysyl-D-alanyl-D-alanine + phosphate <-> ATP + D-alanyl-D-alanine + UDP-N-acetylmuramoyl-L-alanyl-D-gamma-glutamyl-L-lysine(3-)  (intracellular)
   Genes: Rhom172_2491

4. UDP-N-acetylmuramoyl-L-alanyl-D-glutamate:(L)-meso-2,6-diaminoheptanedioate gamma-ligase (ADP-forming), EC 6.3.2.13
   H(+) + UDP-N-acetylmuramoyl-L-alanyl-D-gamma-glutamyl-meso-2,6-diaminoheptanedioate(4-) + ADP + phosphate <-> ATP + meso-2,6-diaminopimelic acid dizwitterion + UDP-N-acetylmuramoyl-L-alanyl-D-glutamate(4-)  (intracellular)
   Genes: Rhom172_2720 or MetaCyc_GJAN_2770_MONOMER

5. UDP-N-acetylmuramoyl-L-alanine:D-glutamate ligase(ADP-forming), EC 6.3.2.9
   H(+) + ADP + phosphate + UDP-N-acetylmuramoyl-L-alanyl-D-glutamate(4-) <-> UDP-N-acetylmuramoyl-L-alaninate(3-) + ATP + D-glutamate  (intracellular)
   Genes: Rhom172_2718 or MetaCyc_GJAN_2768_MONOMER

6. UDP-N-acetylmuramate:L-alanine ligase (ADP-forming), EC 6.3.2.8
   H(+) + UDP-N-acetylmuramoyl-L-alaninate(3-) + ADP + phosphate <-> ATP + L-alanine zwitterion + UDP-N-acetyl-alpha-D-muramate  (intracellular)
   Genes: Rhom172_2715 or MetaCyc_GJAN_2095_MONOMER or MetaCyc_GJAN_2765_MONOMER

7. UDP-N-acetylmuramate:NADP+ oxidoreductase, EC 1.1.1.158
   H(+) + NADH(2-) + UDP-N-acetyl-3-O-(1-carboxylatovinyl)-alpha-D-glucosamine <-> UDP-N-acetyl-alpha-D-muramate + NAD(+)  (intracellular)
   Genes: Rhom172_2519

8. UDP-N-acetylmuramate:NADP+ oxidoreductase, EC 1.1.1.158
   H(+) + UDP-N-acetyl-3-O-(1-carboxylatovinyl)-alpha-D-glucosamine + NADPH <-> NADP(+) + UDP-N-acetyl-alpha-D-muramate  (intracellular)
   Genes: Rhom172_2519 or MetaCyc_GJAN_2566_MONOMER

9. undecaprenyl-diphosphate phosphohydrolase, EC 3.6.1.27
   H2O + Undecaprenyl diphosphate <-> H(+) + ditrans,octacis-undecaprenyl phosphate + phosphate  (intracellular)
   Genes: Rhom172_2649

10. UDPMurAc(oyl-L-Ala-D-gamma-Glu-L-Lys-D-Ala-D-Ala):undecaprenyl-phosphate phospho-N-acetylmuramoyl-pentapeptide-transferase, EC 2.7.8.13
   undecaprenyldiphosphonato-N-acetylmuramoyl-L-alanyl-D-gamma-glutamyl-L-lysyl-D-alanyl-D-alanine + UMP(2-) <-> UDP-N-acetyl-alpha-D-muramoyl-L-alanyl-gamma-D-glutamyl-L-lysyl-D-alanyl-D-alanine + ditrans,octacis-undecaprenyl phosphate  (intracellular)
   Genes: Rhom172_2719

11. UDP-N-acetylmuramoyl-L-alanyl-gamma-D-glutamyl-meso-2,6-diaminopimeloyl-D-alanyl-D-alanine:undecaprenyl-phosphate phospho-N-acetylmuramoyl-pentapeptide-transferase, EC 2.7.8.13
   UDP-N-acetylmuramoyl-L-alanyl-D-glutamyl-6-carboxy-L-lysyl-D-alanyl-D-alanine + ditrans,octacis-undecaprenyl phosphate <-> N-acetylmuramoyl-L-alanyl-D-glutamyl-meso-2,6-diaminopimelyl-D-alanyl-D-alanine-diphosphoundecaprenol + UMP(2-)  (intracellular)
   Genes: Rhom172_2719 or MetaCyc_GJAN_2769_MONOMER

12. UDP-N-acetyl-D-glucosamine:undecaprenyl-diphospho-N-acetylmuramoyl-L-alanyl-gamma-D-glutamyl-meso-2,6-diaminopimeloyl-D-alanyl-D-alanine 4-beta-N-acetylglucosaminlytransferase, EC 2.4.1.227
   H(+) + N-acetylmuramoyl-L-alanyl-D-glutamyl-meso-2,6-diaminopimelyl-D-alanyl-D-alanine-diphosphoundecaprenyl-N-acetylglucosamine + UDP <-> N-acetylmuramoyl-L-alanyl-D-glutamyl-meso-2,6-diaminopimelyl-D-alanyl-D-alanine-diphosphoundecaprenol + UDP-N-acetyl-alpha-D-glucosamine(2-)  (intracellular)
   Genes: Rhom172_2716 or MetaCyc_GJAN_2766_MONOMER

13. Phosphoenolpyruvate:UDP-N-acetyl-D-glucosamine 1-carboxyvinyl-transferase, EC 2.5.1.7
   UDP-N-acetyl-alpha-D-glucosamine(2-) + phosphoenolpyruvate <-> UDP-N-acetyl-3-O-(1-carboxylatovinyl)-alpha-D-glucosamine + phosphate  (intracellular)
   Genes: Rhom172_1258 or MetaCyc_GJAN_1289_MONOMER

14. UDP-N-acetyl-D-glucosamine:N-acetyl-alpha-D-muramyl(oyl-L-Ala-gamma-D-Glu-L-Lys-D-Ala-D-Ala)-diphosphoundecaprenol 4-beta-N-acetylglucosaminlytransferase, EC 2.4.1.227
   H(+) + undecaprenyldiphosphonato-N-acetyl-(N-acetylglucosaminyl)muramoyl-L-alanyl-gamma-D-glutamyl-L-lysyl-D-alanyl-D-alanine + UDP <-> undecaprenyldiphosphonato-N-acetylmuramoyl-L-alanyl-D-gamma-glutamyl-L-lysyl-D-alanyl-D-alanine + UDP-N-acetyl-alpha-D-glucosamine(2-)  (intracellular)
   Genes: Rhom172_2716 or MetaCyc_GJAN_2766_MONOMER